# Cardiolipin Biosynthesis CL(18:0/18:0/18:0/20:4(5Z,8Z,11Z,14Z)) (SMP0093495, PW094516)

Organism: Rattus norvegicus
Category: Metabolic

## Description
Cardiolipin (CL) is an important component of the inner mitochondrial membrane where it constitutes about 20% of the total lipid composition. It is essential for the optimal function of numerous enzymes that are involved in mitochondrial energy metabolism (Wikipedia). Cardiolipin biosynthesis occurs mainly in the mitochondria, but there also exists an alternative synthesis route for CDP-diacylglycerol that takes place in the endoplasmic reticulum. This second route may supplement this pathway. All membrane-localized enzymes are coloured dark green in the image. First, dihydroxyacetone phosphate (or glycerone phosphate) from glycolysis is used by the cytosolic enzyme glycerol-3-phosphate dehydrogenase [NAD(+)] to synthesize sn-glycerol 3-phosphate. Second, the mitochondrial outer membrane enzyme glycerol-3-phosphate acyltransferase esterifies an acyl-group to the sn-1 position of sn-glycerol 3-phosphate to form 1-acyl-sn-glycerol 3-phosphate (lysophosphatidic acid or LPA). Third, the enzyme 1-acyl-sn-glycerol-3-phosphate acyltransferase converts LPA into phosphatidic acid (PA or 1,2-diacyl-sn-glycerol 3-phosphate) by esterifying an acyl-group to the sn-2 position of the glycerol backbone. PA is then transferred to the inner mitochondrial membrane to continue cardiolipin synthesis. Fourth, magnesium-dependent phosphatidate cytidylyltransferase catalyzes the conversion of PA into CDP-diacylglycerol. Fifth, CDP-diacylglycerol--glycerol-3-phosphate 3-phosphatidyltransferase synthesizes phosphatidylglycerophosphate (PGP). Sixth, phosphatidylglycerophosphatase and protein-tyrosine phosphatase dephosphorylates PGP to form phosphatidylglycerol (PG). Last, cardiolipin synthase catalyzes the synthesis of cardiolipin by transferring a phosphatidyl group from a second CDP-diacylglycerol to PG. It requires a divalent metal cation cofactor.

## Reactions
1. NADH + Dihydroxyacetone phosphate + Hydrogen Ion => NAD + Glycerol 3-phosphate; catalyst: Glycerol-3-phosphate dehydrogenase [NAD(+)], cytoplasmic (Gpd1l)
2. Stearoyl-CoA + Glycerol 3-phosphate => Coenzyme A + LPA(18:0/0:0); catalyst: Glycerol-3-phosphate acyltransferase 2, mitochondrial (Gpat2)
3. Stearoyl-CoA + LPA(18:0/0:0) => Coenzyme A + PA(18:0/18:0); catalyst: 1-acylglycerol-3-phosphate O-acyltransferase 1
4. Transport: PA(18:0/18:0) [Mitochondrial Outer Membrane] => PA(18:0/18:0) [Mitochondrial Inner Membrane]
5. Cytidine triphosphate + PA(18:0/18:0) => Pyrophosphate + CDP-DG(18:0/18:0); catalyst: Phosphatidate cytidylyltransferase (Cds2); EC 2.7.7.41
6. CDP-DG(18:0/18:0) + Glycerol 3-phosphate => Cytidine monophosphate + PGP(18:0/18:0); catalyst: CDP-diacylglycerol--glycerol-3-phosphate 3-phosphatidyltransferase (Pgs1); EC 2.7.8.5
7. Water + PGP(18:0/18:0) => PG(18:0/18:0) + Phosphate; catalyst: Phosphatidylglycerophosphatase and protein-tyrosine phosphatase 1 (Ptpmt1)
8. PG(18:0/18:0) + CDP-DG(18:0/20:4(5Z,8Z,11Z,14Z)) => Cytidine monophosphate + CL(18:0/18:0/18:0/20:4(5Z,8Z,11Z,14Z)); catalyst: Cardiolipin synthase (CMP-forming) (Crls1)

## Linked pathways
Glycolysis via Dihydroxyacetone phosphate

## Proteins
Phosphatidate cytidylyltransferase (Cds2, G3V8W2); Phosphatidylglycerophosphatase and protein-tyrosine phosphatase 1 (Ptpmt1, G3V7B6); CDP-diacylglycerol--glycerol-3-phosphate 3-phosphatidyltransferase (Pgs1, D4A5W8); Cardiolipin synthase (CMP-forming) (Crls1, Q5U2V5); Glycerol-3-phosphate dehydrogenase [NAD(+)] (Gpd1l, D3ZAP9); Glycerol-3-phosphate acyltransferase 2, mitochondrial (Gpat2, D3ZI76); 1-acylglycerol-3-phosphate O-acyltransferase 1

## Metabolites
CDP-DG(18:0/18:0); CDP-DG(18:0/20:4(5Z,8Z,11Z,14Z)); CL(18:0/18:0/18:0/20:4(5Z,8Z,11Z,14Z)); Coenzyme A; Cytidine monophosphate; Cytidine triphosphate; Dihydroxyacetone phosphate; Glycerol 3-phosphate; Hydrogen Ion; LPA(18:0/0:0); NAD; NADH; PA(18:0/18:0); PG(18:0/18:0); PGP(18:0/18:0); Phosphate; Pyrophosphate; Stearoyl-CoA; Water